One subsystem of iCre1355_hetero (FarukEfe/McMasterU-iGEM-2025-Modelling), a genome-scale metabolic model of Chlamydomonas reinhardtii: 12 reactions and 14 genes.

1. S-adenosylmethioninamine:spermidine 3-aminopropyltransferase, EC 2.5.1.16, 2.5.1.22
   5-Methylthioadenosine + Spermine + H+ <=> S-Adenosylmethioninamine + Spermidine  (chloroplast)
   Genes: Cre06.g251500.t1.2

2. Propanoyl-CoA:(acceptor) 2,3-oxidoreductase, EC 1.3.8.7
   Propanoyl-CoA + Flavin adenine dinucleotide oxidized <=> Flavin adenine dinucleotide reduced + Propenoyl-CoA  (mitochondria)
   Genes: Cre11.g467350.t1.2 or Cre16.g675850.t1.2

3. beta-alanine:2-oxoglutarate aminotransferase
   beta-Alanine + 2-Oxoglutarate <=> Malonate semialdehyde + L-Glutamate  (mitochondria)
   Genes: Cre09.g413750.t1.1

4. beta-Alanine dipeptidase, EC 3.4.13.20, 3.4.13.5
   Anserine + H2O => beta-Alanine + N(pai)-Methyl-L-histidine  (cytosol)
   Genes: Cre12.g496950.t1.1

5. pantoate---beta-alanine ligase, EC 6.3.2.1
   ATP + (R)-Pantoate + beta-Alanine => AMP + Diphosphate + (R)-Pantothenate + 2 H+  (cytosol)
   Genes: Cre02.g090150.t1.2

6. L-histidine:beta-alanine ligase (ADP-forming)
   beta-Alanine + L-Histidine + ATP => L-Carnosine + ADP + Phosphate + H+  (cytosol)
   Genes: Cre13.g582800.t1.2

7. Histidine dipeptidase
   L-Carnosine + H2O => beta-Alanine + L-Histidine  (cytosol)
   Genes: Cre13.g607000.t1.2

8. primary-amine oxidase
   1,3-Diaminopropane + O2 + H2O => beta-Aminopropion aldehyde + Ammonium + Hydrogen peroxide  (chloroplast)
   Genes: Cre01.g000650.t1.1 or Cre09.g402515.t1.1

9. 3-aminopropanal:NAD+ oxidoreductase
   beta-Aminopropion aldehyde + Nicotinamide adenine dinucleotide + H2O => beta-Alanine + Nicotinamide adenine dinucleotide - reduced + 2 H+  (chloroplast)
   Genes: Cre12.g500150.t1.1

10. dihydropyrimidine dehydrogenase (NADP+)
   5,6-dihydrouracil + Nicotinamide adenine dinucleotide phosphate <=> Uracil + Nicotinamide adenine dinucleotide phosphate - reduced + H+  (cytosol)
   Genes: Cre13.g578750.t1.2

11. dihydropyrimidinase, EC 3.5.2.2
   5,6-dihydrouracil + H2O <=> N-Carbamoyl-beta-alanine  (cytosol)
   Genes: Cre02.g097000.t1.2

12. beta-ureidopropionase, EC 3.5.1.6
   N-Carbamoyl-beta-alanine + H2O + H+ => beta-Alanine + CO2 + Ammonium  (cytosol)
   Genes: Cre01.g022650.t1.2

Genes: Cre06.g251500.t1.2, Cre11.g467350.t1.2, Cre16.g675850.t1.2, Cre09.g413750.t1.1, Cre12.g500150.t1.1, Cre12.g496950.t1.1, Cre13.g607000.t1.2, Cre01.g000650.t1.1, Cre09.g402515.t1.1, Cre02.g090150.t1.2, Cre13.g582800.t1.2, Cre13.g578750.t1.2, Cre02.g097000.t1.2, Cre01.g022650.t1.2

Subsystem: beta-Alanine metabolism